One subsystem of The Consensus Genome-Scale Metabolic Model of Yeast (hongzhonglu/digital_cell_course), a genome-scale metabolic model of Saccharomyces cerevisiae S288C: 17 reactions and 13 genes.

1. aldehyde dehydrogenase (indole-3-acetaldehyde, NAD), EC 1.2.1.5
   H2O + indol-3-ylacetaldehyde + NAD -> 2 H+ + indole-3-acetate + NADH  (mitochondrion)
   Genes: ALD4

2. aldehyde dehydrogenase (indole-3-acetaldehyde, NADP), EC 1.2.1.5
   H2O + indol-3-ylacetaldehyde + NADP(+) -> 2 H+ + indole-3-acetate + NADPH  (mitochondrion)
   Genes: ALD5 or ALD4
   Evidence: PMID 9675847

3. indole-3-pyruvate decarboxylase, EC 4.1.1.-, 4.1.1.1, 4.1.1.43, 4.1.1.74
   H+ + indole-3-pyruvate -> carbon dioxide + indol-3-ylacetaldehyde  (cytoplasm)
   Genes: PDC6 or PDC1 or PDC5
   Evidence: PMID 12902239

4. aldehyde dehydrogenase (indole-3-acetaldehyde, NADP), EC 1.2.1.4
   H2O + indol-3-ylacetaldehyde + NADP(+) -> 2 H+ + indole-3-acetate + NADPH  (cytoplasm)
   Genes: ALD6

5. Indole-3-acetaldehyde:NAD+ oxidoreductase, EC 1.2.1.3
   H2O + indol-3-ylacetaldehyde + NAD -> 2 H+ + indole-3-acetate + NADH  (cytoplasm)
   Genes: HFD1
   Note: added after new annotation (PR #142)

6. L-tryptophan:oxygen 2,3-oxidoreductase (decyclizing), EC 1.13.11.52
   L-tryptophan + oxygen -> N-formyl-L-kynurenine  (cytoplasm)
   Genes: BNA2
   Evidence: PMID 12062417

7. N-formyl-L-kynurenine amidohydrolase, EC 3.5.1.9
   H2O + N-formyl-L-kynurenine -> formate + H+ + L-kynurenine  (cytoplasm)
   Genes: BNA7
   Evidence: PMID 18205391

8. kynureninase, EC 3.7.1.3
   H2O + L-kynurenine -> anthranilate + H+ + L-alanine  (cytoplasm)
   Genes: BNA5
   Evidence: PMID 12062417

9. kynurenine aminotransferase, EC 2.6.1.7
   L-kynurenine + pyruvate <-> H2O + L-alanine + kynurenic acid  (cytoplasm)
   Genes: BNA3
   Evidence: PMID 18205391
   Note: MetaNetX ID curated (PR #220) | alternative MetaNetX ID MNXR99596 (PR #220) | model.S(610,847) curated (PR #222)

10. spontaneous kynurenic acid to quinaldic acid
   2 H+ + NADPH + kynurenic acid -> H2O + NADP(+) + quinaldic acid  (cytoplasm)
   Evidence: PMID 18205391
   Note: MetaNetX ID curated (PR #220) | KEGG ID curated (PR #220) | model.S(951,848) curated (PR #222) | model.S(955,848) curated (PR #222) | model.S(610,848) curated (PR #222) | model.S(601,848) curated (PR #222)

11. kynurenine 3-monooxygenase, EC 1.14.13.9
   H+ + L-kynurenine + NADPH + oxygen -> 3-hydroxy-L-kynurenine + H2O + NADP(+)  (cytoplasm)
   Genes: BNA4
   Evidence: PMID 12062417

12. 3-hydroxy-L-kynurenine hydrolase, EC 3.7.1.3
   3-hydroxy-L-kynurenine + H2O -> 3-hydroxyanthranilate + H+ + L-alanine  (cytoplasm)
   Genes: BNA5
   Note: model.S(601,40) curated (PR #222)

13. 3-hydroxyanthranilate 3,4-dioxygenase, EC 1.13.11.6
   3-hydroxyanthranilate + oxygen -> 2-amino-3-carboxymuconate-6-semialdehyde  (cytoplasm)
   Genes: BNA1
   Evidence: PMID 9539135
   Note: KEGG ID curated (PR #220) | model.S(601,42) curated (PR #222)

14. spontaneous 2-amino-3-carboxymuconate-6-semialdehyde to quinolinate
   2-amino-3-carboxymuconate-6-semialdehyde -> H+ + H2O + quinolinate  (cytoplasm)
   Evidence: PMID 18205391
   Note: model.S(601,849) curated (PR #222)

15. 3-hydroxykynurenine aminotransferase (2-oxoglutarate), EC 2.6.1.7
   2-oxoglutarate + 3-hydroxy-L-kynurenine -> H2O + L-glutamate + xanthurenate  (cytoplasm)
   Genes: BNA3
   Note: New rxns from databases curation (PR #304)

16. kynurenine aminotransferase (2-oxoglutarate), EC 2.6.1.7
   2-oxoglutarate + L-kynurenine -> L-glutamate + 4-(2-aminophenyl)-2,4-dioxobutanoate  (cytoplasm)
   Genes: BNA3
   Note: New rxns from databases curation (PR #304)

17. 5-Hydroxyindoleacetaldehyde:NAD+ oxidoreductase, EC 1.2.1.3
   H2O + NAD + 5-Hydroxyindoleacetaldehyde <-> 2 H+ + NADH + 5-Hydroxyindoleacetate  (cytoplasm)
   Genes: HFD1
   Note: added after new annotation (PR #142) | model.S(601,3662) curated (PR #222)

Genes: BNA5, BNA1, ALD4, ALD6, ALD5, PDC6, PDC1, PDC5, BNA4, BNA2, BNA7, BNA3, HFD1

Subsystem: Tryptophan metabolism